# Cardiolipin Biosynthesis CL(i-12:0/a-15:0/i-12:0/i-19:0) (SMP0049888, PW050796)

Organism: Homo sapiens
Category: Disease

## Summary
Cardiolipin (CL) is an important component of the inner mitochondrial membrane where it constitutes about 20% of the total lipid composition. It is essential for the optimal function of numerous enzymes that are involved in mitochondrial energy metabolism. (Wikipedia) Cardiolipin biosynthesis occurs mainly in the mitochondria, but there also exists an alternative synthesis route for CDP-diacylglycerol that takes place in the endoplasmic reticulum. This second route may supplement this pathway. All membrane-localized enzymes are coloured dark green in the image. First, dihydroxyacetone phosphate (or glycerone phosphate) from glycolysis is used by the cytosolic enzyme glycerol-3-phosphate dehydrogenase [NAD(+)] to synthesize sn-glycerol 3-phosphate. Second, the mitochondrial outer membrane enzyme glycerol-3-phosphate acyltransferase esterifies an acyl-group to the sn-1 position of sn-glycerol 3-phosphate to form 1-acyl-sn-glycerol 3-phosphate (lysophosphatidic acid or LPA). Third, the enzyme 1-acyl-sn-glycerol-3-phosphate acyltransferase converts LPA into phosphatidic acid (PA or 1,2-diacyl-sn-glycerol 3-phosphate) by esterifying an acyl-group to the sn-2 position of the glycerol backbone. PA is then transferred to the inner mitochondrial membrane to continue cardiolipin synthesis. Fourth, magnesium-dependent phosphatidate cytidylyltransferase catalyzes the conversion of PA into CDP-diacylglycerol. Fifth, CDP-diacylglycerol--glycerol-3-phosphate 3-phosphatidyltransferase synthesizes phosphatidylglycerophosphate (PGP). Sixth, phosphatidylglycerophosphatase and protein-tyrosine phosphatase dephosphorylates PGP to form phosphatidylglycerol (PG). Last, cardiolipin synthase catalyzes the synthesis of cardiolipin by transferring a phosphatidyl group from a second CDP-diacylglycerol to PG. It requires a divalent metal cation cofactor. Newly synthesized cardiolipins undergo remodeling, a process carried out by the enzyme tafazzin. A mutated tafazzin gene disrupts this post-synthetic remodeling and causes Barth syndrome (BTHS), an X-linked human disease (PMID: 16973164). BTHS patients seem to lack acyl specificity and consequently, many potential cardiolipin species can exist (PMID: 16226238).

## Proteins
Phosphatidate cytidylyltransferase 2 (CDS2, O95674); Cardiolipin synthase (CRLS1, Q9UJA2); CDP-diacylglycerol--glycerol-3-phosphate 3-phosphatidyltransferase, mitochondrial (PGS1, Q32NB8); Glycerol-3-phosphate acyltransferase 1, mitochondrial (GPAM, Q9HCL2); Glycerol-3-phosphate dehydrogenase [NAD(+)], cytoplasmic (GPD1, P21695); Phosphatidylglycerophosphatase and protein-tyrosine phosphatase 1 (PTPMT1, Q8WUK0); 1-acyl-sn-glycerol-3-phosphate acyltransferase epsilon (AGPAT5, Q9NUQ2)

## Metabolites
Anteisopentadecanoyl-CoA; CDP-DG(i-12:0/a-15:0); CDP-DG(i-12:0/i-19:0); CL(i-12:0/a-15:0/i-12:0/i-19:0); Coenzyme A; Cytidine monophosphate; Cytidine triphosphate; Dihydroxyacetone phosphate; Glycerol 3-phosphate; Hydrogen Ion; Isododecanoyl-CoA; LPA(i-12:0/0:0); NAD; NADH; PA(i-12:0/a-15:0); PG(i-12:0/a-15:0); PGP(i-12:0/a-15:0); Phosphate; Pyrophosphate; Water

## Reactions and transport
1. NADH + Dihydroxyacetone phosphate + Hydrogen Ion => NAD + Glycerol 3-phosphate; enzyme: Glycerol-3-phosphate dehydrogenase [NAD(+)], cytoplasmic (GPD1)
2. Isododecanoyl-CoA + Glycerol 3-phosphate => Coenzyme A + LPA(i-12:0/0:0); enzyme: Glycerol-3-phosphate acyltransferase 1, mitochondrial (GPAM)
3. LPA(i-12:0/0:0) + Anteisopentadecanoyl-CoA => Coenzyme A + PA(i-12:0/a-15:0); enzyme: 1-acyl-sn-glycerol-3-phosphate acyltransferase epsilon (AGPAT5)
4. Cytidine triphosphate + PA(i-12:0/a-15:0) => CDP-DG(i-12:0/a-15:0) + Pyrophosphate; enzyme: Phosphatidate cytidylyltransferase 2 (CDS2); EC 2.7.7.41
5. CDP-DG(i-12:0/a-15:0) + Glycerol 3-phosphate => Cytidine monophosphate + PGP(i-12:0/a-15:0); enzyme: CDP-diacylglycerol--glycerol-3-phosphate 3-phosphatidyltransferase, mitochondrial (PGS1); EC 2.7.8.5
6. Water + PGP(i-12:0/a-15:0) => PG(i-12:0/a-15:0) + Phosphate; enzyme: Phosphatidylglycerophosphatase and protein-tyrosine phosphatase 1 (PTPMT1)
7. CDP-DG(i-12:0/i-19:0) + PG(i-12:0/a-15:0) => Cytidine monophosphate + CL(i-12:0/a-15:0/i-12:0/i-19:0); enzyme: Cardiolipin synthase (CRLS1)

## Linked pathways
Glycolysis via Dihydroxyacetone phosphate

## References
PMID 16678169, PMID 21173190, PMID 22409430, PMID 18238778, PMID 16460752, PMID 24549054, PMID 7772607, PMID 14702039, PMID 17974005